Exchange and demand reactions in Escherichia coli str. K-12 substr. MG1655 (part 5 of 6)
Subsystem of results_no_weight_file (opencobra/cobratoolbox), a genome-scale metabolic model of Escherichia coli str. K-12 substr. MG1655. It holds 7335 reactions.

Boundary reactions, extracellular space, both ways: dTDP-3-amino-2,3,6-trideoxy-L-allose; UDP-L-arabinofuranose; (82R,12S,13S)-12-(2-carboxyethyl)-3-ethyl-1-formyl-82-(methoxycarbonyl)-2,7,13,17-tetramethyl-18-vinyl-12,13-dihydro-8,10-ethanobilene-b-81,19(16H)-dione; 1-Acyl-sn-glycero-3-phosphoserine; 1-Acyl-sn-glycero-3-phosphoglycerol; MLCL; 3-[(2E)-3,7-dimethylocta-2,6-dien-1-yl]-4-hydroxybenzoate; 2-[(2Z)-3-(hydroxymethyl)-7-methylocta-2,6-dien-1-yl]benzene-1,4-diol; Deoxyshikonin; Dihydroechinofuran; Dihydroshikonofuran; 2''-Adenylylgentamicin A; 7(1)-Hydroxychlorophyll a; 2-deacetyl-2-vinyl bacteriochlorophyllide a; 3-Hydroxyethylbacteriochlorophyllide a; 2-devinyl-2-hydroxyethylchlorophyllide a; Bacteriochlorophyllide a; Bacteriochlorophyllide b; 3-Vinylbacteriochlorophyllide d; 17-Oxosparteine; Bacteriochlorophyllide d; Bacteriochlorophyllide c; Bacteriochlorophyll d; Bacteriochlorophyll c; DGHS; DGTS; 3-Acetamidopropanal; (2S)-2-amino-5-[(3-aminopropyl)amino]pentanoate; (2S)-2-amino-4-[(3-aminopropyl)amino]butanoate; (E)-8-methyl-6-nonenoate; (+)-isopimara-7,15-diene; Bis(4-hydroxyphenyl)methanol; 4-Hydroxyphenyl-4-hydroxybenzoate; 16-Feruloyloxypalmitate; 16-Hydroxypalmitate; Palustradienol; Palustradienal; (13S)-pimara-7,15-dien-18-ol; (13S)-pimara-7,15-dien-18-al; (4aS,6aS,9R,11aR,11bS)-4,4,8,11b-tetramethyl-1,2,3,4,4a,5,6,6a,9,10,11,11b-dodecahydro-9,11a-methanocyclohepta[a]naphthalene; (4aS,6aS,8S,11aR,11bS)-4,4,11b-trimethyl-9-methylenetetradecahydro-8,11a-methanocyclohepta[a]naphthalene; (-)-9beta-pimara-7,15-diene; 5beta,8alpha,9beta,10alpha,14beta-13-ethenyl-14-methylpodocarp-12-ene; C18227; 5beta,9beta,10alpha,13alpha-pimara-8(14),15-diene; Fusicocca-2,10(14)-diene; N-Formyl maleamic acid; Cytochrome cL; Ferrocytochrome cL; (1S,2R,3R,4S,5S,6R)-2,3,4,5,6-pentahydroxycyclohexyl 2-{[N-acetyl-S-(hydroxymethyl)-L-cysteinyl]amino}-2-deoxy-alpha-D-glucopyranoside; 1,2,3,4-Tetrachlorobenzene; cis-Chlorobenzene dihydrodiol; Tetrachloro-1,2-benzenediol; Tetrachloro-cis,cis-muconate; 2,3,5-Trichlorodienelactone; 2,3,5-Trichloromaleylacetate; 2,4-Dichloro-3-oxoadipate; (-)-epicedrol; 1,1,1-Trichloroethane; 1,1-Dichloroethane; Chloroethane; cis-4,5-Dihydro-4,5-pyrenediol; 4,5-Dihydroxypyrene; 4,5-Pyrenequinone; Phenanthrene-4,5-dicarboxylate; 4-Phenanthroic acid; Pyrene-4,5-epoxide; trans-4,5-Dihydroxy-4,5-dihydropyrene; cis-3,4-Phenanthrenedihydrodiol-4-carboxylate; 1,6-Pyrenequinone; 1,8-Pyrenequinone; 1-Methoxypyrene; 1,6-Dimethoxypyrene; 1-Hydroxy-6-methoxypyrene; 1-Methoxypyrene-6,7-oxide; 1,6-Dihydroxypyrene; 1,8-Dihydroxypyrene; 1-Hydroxypyrene-6,7-oxide; 1-Hydroxypyrene-7,8-oxide; Pyrene-1,2-oxide; 1-Pyrenylsulfate; Benzo[a]pyrene-cis-4,5-dihydrodiol; cis-4-(7-Hydroxtpyren-8-yl)-2-oxobut-3-enoate; cis-4-(8-Hydroxypyren-7-yl)-2-oxobut-3-enoate; 1,2-Dihydropyrene-1-carboxylate; 1,2-Dihydropyrene-2-carboxylate; Benzo[a]pyrene-cis-7,8-dihydrodiol; Benzo[a]pyrene-cis-9,10-dihydrodiol; 4,5-Chrysenedicarboxylate; 9,10-Dihydroxybenzo[a]pyrene; 4,5-Dihydroxybenzo[a]pyrene; 11,12-Dihydroxybenzo[a]pyrene; 10-Oxabenzo[def]chrysen-9-one; 5-Chrysenecarboxylate; 4-Chrysenecarboxylate; Benzo[a]pyrene-cis-11,12-dihydrodiol; Benzo[a]pyrene-trans-11,12-dihydrodiol; Benzo[a]pyrene-11,12-epoxide; Nonaketamide monocyclic intermediate; Nonaketamide tricyclic intermediate; 1,3,10,11,12-pentahydroxytetracene-2-carboxamide; (1S,4aS,11R,12R,12aR)-3-carbamoyl-1-(dimethylazaniumyl)-4a,7,11,12-tetrahydroxy-11-methyl-4,5,6-trioxo-1,4,4a,5,6,11,12,12a-octahydrotetracen-2-olate; Anhydro-7-chlorotetracycline; 5a,11a-Dehydro-7-chlorotetracycline; 4-Aminoanhydro-7-chlorotetracycline; 2,4-Dichlorotoluene; 4,6-Dichloro-3-methyl-cis-1,2-dihydroxycyclohexa-3,5-diene; 4,6-Dichloro-3-methylcatechol; 3,5-Dichloro-2-methylmuconate; 2-Chloro-5-methyl-cis-dienelactone; 2-Chloro-5-methylmaleylacetate; 5-Methylmaleylacetate; 2-Methyl-3-oxoadipate; 3,5-Dichloro-2-methylmuconolactone; 3-Chloro-2-methyldienelactone; 3-Chloro-2-methylmaleylacetate; 4-Methyl-3-oxoadipate-enol-lactone; 4-Methyl-3-oxoadipate; Phthalate 3,4-cis-dihydrodiol; 4-Methyl-5-nitrocatechol; 2-Hydroxy-5-methyl-1,4-benzoquinone; 2,4,5-THT; 2,4-dihydroxy-5-methyl-6-oxohexa-2,4-dienoate; 4-Amino-2-nitrotoluene; (2Z,6Z,10Z,14Z,18Z,22Z,26Z,30Z,34E)-Decaprenyl diphosphate; (E)-3-carboxybut-2-enoyl-CoA; (2S)-Methylsuccinyl-CoA; 1-(4-hydroxy-3-methoxycinnamoylamino)-4-guanidinobutane; p-Coumaroylputrescine; 7,9,12-Octaketide intermediate 1; 7,9,12-Octaketide intermediate 2; 7,9,12-Octaketide intermediate 3; 7,9,12-Decaketide intermediate 1; 7,9,12-Decaketide intermediate 2; 7,9,12-Decaketide intermediate 3; 7,9,12-Decaketide intermediate 4; 7,9,12-Decaketide intermediate 5; 7,9,12-Decaketide intermediate 6; 7,12-Decaketide intermediate 1; 9,14-Decaketide intermediate 1; 4-Hydroxy-5-methoxy-1,3-benzenedicarboxylate; (2Z,4Z)-2-hydroxy-4-(2-methoxy-2-oxoethylidene)pent-2-enedioate; 2,2'-dihydroxy-3,3'-dimethoxy-5,5'-dicarboxybiphenyl; 2,2',3-Trihydroxy-3'-methoxy-5,5'-dicarboxybiphenyl; (2E,4E)-4-[2-(5-carboxylato-2-hydroxy-3-methoxyphenyl)-2-oxoethylidene]-2-hydroxypent-2-enedioate; 3,4-Dihydroxyaniline; Octaketide bicyclic intermediate; (S)-4-(3'-acetyl-5'-hydroxy-4'-oxo-1',4'-dihydronapthalen-2'-yl)-3-hydroxybutanoate; (R)-Chiral alcohol; (S)-Hemiketal.
Boundary reactions, extracellular space, both ways: (R)-Hemiketal; -[(1R,3S)-5,6,9,10-tetrahydroxy-1-methyl-1H,3H,4H-naphtho[2,3-c]pyran-3-yl]acetate; 22-[(1R,3S)-5,9,10-trihydroxy-1-methyl-1H,3H,4H-naphtho[2,3-c]pyran-3-yl]acetate; (2S)-azaniumyl[(4R)-2-iminiohexahydropyrimidin-4-yl]acetate; (2S,3S)-3-Hydroxyarginine; 12-Deoxynogalonic acid; (1R,2S)-2,7-dihydroxy-1-(methoxycarbonyl)-2-methyl-4,6,11-trioxo-1,2,3,4,6,11-hexahydrotetracen-5-olate; Nogalamycinone; 1-OH-Nogalamycinone; (1R,2R,4S)-2-ethyl-2,7-dihydroxy-1-(methoxycarbonyl)-6,11-dioxo-4-{[2,3,6-trideoxy-3-(dimethylazaniumyl)-alpha-L-lyxo-hexopyranosyl]oxy}-1,2,3,4,6,11-hexahydrotetracen-5-olate; (1R,2R,4S)-2-ethyl-2,7-dihydroxy-1-(methoxycarbonyl)-6,11-dioxo-4-{[2,3,6-trideoxy-4-O-(2,6-dideoxy-alpha-L-lyxo-hexopyranosyl)-3-(dimethylazaniumyl)-alpha-L-lyxo-hexopyranosyl]oxy}-1,2,3,4,6,11-hexahydrotetracen-5-olate; dTDP-2-deoxy-beta-L-fucose; (1R,2R,4S)-2-ethyl-2,7-dihydroxy-1-(methoxycarbonyl)-6,11-dioxo-4-{[2,3,6-trideoxy-4-O-{2,6-dideoxy-4-O-[(2S,5S,6S)-5-hydroxy-6-methyltetrahydro-2H-pyran-2-yl]-alpha-L-lyxo-hexopyranosyl}-3-(dimethylammonio)-alpha-L-lyxo-hexopyranosyl]oxy}-1,2,3,4,6,11-hexahydrotetracen-5-olate; (1R,2R,4S)-2-ethyl-2,7-dihydroxy-1-(methoxycarbonyl)-6,11-dioxo-4-{[2,3,6-trideoxy-4-O-{2,6-dideoxy-4-O-[(2R,6S)-6-methyl-5-oxotetrahydro-2H-pyran-2-yl]-alpha-L-lyxo-hexopyranosyl}-3-(dimethylammonio)-alpha-L-lyxo-hexopyranosyl]oxy}-1,2,3,4,6,11-hexahydrotetracen-5-olate; (1R,2R,4S)-2-ethyl-2,7-dihydroxy-1-(methoxycarbonyl)-6,11-dioxo-4-{[2,3,6-trideoxy-4-O-{2,6-dideoxy-4-O-[(2R,6S)-6-methyl-5-oxo-5,6-dihydro-2H-pyran-2-yl]-alpha-L-lyxo-hexopyranosyl}-3-(dimethylazaniumyl)-alpha-L-lyxo-hexopyranosyl]oxy}-1,2,3,4,6,11-hexahydrotetracen-5-olate; epsilon-Rhodomycin T; 15-Demethoxy-epsilon-rhodomycin; Rhodomycin B; dTDP-L-rhodosamine; CH3Hg+; (3R,4aR,12bR)-3,4a,7,8-tetrahydroxy-3-methyl-2,4,5,12b-tetrahydrotetraphene-1,6-dione; 2,3-Dehydro-UWM6; (3aS)-jadomycin A; C1'-C9-Glycosylated UWM6; 11-Deoxylandomycinone; Landomycin H; Landomycin D; Landomycin E; Decaketide tricyclic intermediate; 3A-Deolivosylpremithramycin B; 4'-keto-mithramycin; 8-D-Olivosyl-landomycin; (2R)-2-Hydroxy-2-methylbutanenitrile; (S)-Cyanohydrin; Landomycin A; Landomycin B; Landomycin J; (R)-DNPA; Trimethylselenonium; Methylselenic acid; Methylselenopyruvate; 2,5-diamino-6-ribitylamino-4(3H)-pyrimidinone 5'-phosphate; (2R)-2-hydroxy-3,3-dimethyl-4-(phosphonatooxy)butanoate; tRNA with a 3' cytidine; (4R)-7-Hydroxy-4-isopropenyl-7-methyl-2-oxo-oxepanone; tRNA with a 3' CC; (4S)-Limonene-1,2-epoxide; (1R,2R,4S)-1-methyl-4-(prop-1-en-2-yl)cyclohexane-1,2-diol; (1R,4S)-1-Hydroxy-2-oxolimonene; (3S,6S)-3-isopropenyl-4-hydroxy-hexano-6-lactone; tRNA with a 3' CCA end; 6-oxo-prostaglandin F1alpha; 11-dehydrothromboxane B2; N-Acetyl-D-glucosaminyldiphosphodolichol; N,N'-Chitobiosyldiphosphodolichol; (GlcNAc)2(Man)1(PP-Dol)1; (GlcNAc)2(Man)2(PP-Dol)1; (GlcNAc)2(Man)3(PP-Dol)1; (GlcNAc)2(Man)5(PP-Dol)1; (GlcNAc)2(Man)9(PP-Dol)1; (Glc)3(GlcNAc)2(Man)9(PP-Dol)1; (Glc)3(GlcNAc)2(Man)9(Asn)1; (Glc)1(GlcNAc)2(Man)9(Asn)1; (GlcNAc)2(Man)9(Asn)1; (GlcNAc)2(Man)5(Asn)1; (GlcNAc)3(Man)5(Asn)1; (GlcNAc)3(Man)3(Asn)1; (GlcNAc)4(Man)3(Asn)1; (GlcNAc)4(LFuc)1(Man)3(Asn)1; (Gal)2(GlcNAc)4(LFuc)1(Man)3(Asn)1; DS 3; (GlcNAc)5(Man)3(Asn)1; (GlcNAc)5(Man)3(Asn)1; (GlcNAc)6(Man)3(Asn)1; (GlcNAc)7(Man)3(Asn)1; -[GalNAc(alpha1->O)]Ser-; D-Galactosyl-3-(N-acetyl-beta-D-galactosaminyl)-L-serine; (Gal)1(GalNAc)1(GlcNAc)1(Ser/Thr)1; (Gal)1(GalNAc)1(Neu5Ac)1(Ser/Thr)1; (Gal)1(GalNAc)1(Neu5Ac)2(Ser/Thr)1; (GalNAc)1(GlcNAc)1(Ser/Thr)1; (GalNAc)1(GlcNAc)2(Ser/Thr)1; (GalNAc)1(GlcNAc)1(Ser/Thr)1; (Gal)1(GalNAc)1(GlcNAc)1(Ser/Thr)1; Sialyl-Tn antigen; Lc3Cer; Lc4Cer; (Gal)3(Glc)1(GlcNAc)1(Cer)1; Type IB glycolipid; (Gal)3(Glc)1(GlcNAc)1(LFuc)2(Cer)1; Type IA glycolipid; (Gal)2(GalNAc)1(Glc)1(GlcNAc)1(LFuc)2(Cer)1; IV2-a-Fuc-Lc4Cer; IV2-a-Fuc,III4-a-Fuc-Lc4Cer; Fuc-Lc4Cer; 3'-isoLM1; Fuc-3'-isoLM1; Lc4Cer; nLc5Cer; Type II B antigen; (Gal)2 (GalNAc)1 (Glc)1 (GlcNAc)1 (LFuc)1 (Cer)1; (Gal)2 (Glc)1 (GlcNAc)1 (LFuc)1 (Cer)1; III3,IV2Fuc-nLc4Cer; (Gal)3(GalNAc)1(Glc)1(GlcNAc)1(LFuc)1(Cer)1; Type IIIH glycolipid; Type IIIA glycolipid; III3-a-Fuc-nLc4Cer; 6'-LM1; 3'-LM1; IV3-a-NeuAc,III3-a-Fuc-nLc4Cer; 3',8'-LD1; nLc5Cer; i-antigen; nLc7Cer; nLc8Cer; VI2Fuc-nLc6; (Gal)3(GalNAc)1(Glc)1(GlcNAc)2(LFuc)1(Cer)1; (Gal)4(GalNAc)1(Glc)1(GlcNAc)2(LFuc)1(Cer)1; (Gal)4(GalNAc)1(Glc)1(GlcNAc)2(LFuc)2(Cer)1; Type IIIAb; III3Fuc-nLc6Cer; (Gal)3(Glc)1(GlcNAc)3(Cer)1; I-antigen; (Gal)4(Glc)1(GlcNAc)3(LFuc)2(Cer)1; (Gal)3(Glc)1(GlcNAc)2(LFuc)2(Cer)1; (Gal)3(Glc)1(GlcNAc)2(LFuc)3(Cer)1; (Gal)4(Glc)1(GlcNAc)2(LFuc)1(Cer)1; (Gal)4(Glc)1(GlcNAc)3(LFuc)1(Cer)1; (Gal)4(Glc)1(GlcNAc)3(LFuc)2(Cer)1; (Gal)4(Glc)1(GlcNAc)3(LFuc)3(Cer)1; VI6NeuAc-nLc6Cer; VI3NeuAc-nLc6Cer; V3Fuc-nLc6Cer; V3Fuc,III3Fuc-nLc6Cer; (Gal)3(Glc)1(GlcNAc)2(LFuc)1(Neu5Ac)1(Cer)1; LacCer; CD77; Globoside; IV3GalNAca-Gb4Cer; (Gal)3 (GalNAc)1 (Glc)1 (Cer)1; MSGG; (Gal)3 (GalNAc)1 (Glc)1 (LFuc)1 (Cer)1; (Gal)3(GalNAc)1(Glc)1(GlcNAc)1(Cer)1; (Gal)4(GalNAc)1(Glc)1(GlcNAc)1(Cer)1; (Gal)4(GalNAc)1(Glc)1(GlcNAc)1(LFuc)1(Cer)1; GM3; GM2; GM1; GD1a; GT1a.
Boundary reactions, extracellular space, both ways: GD3; GD2; GD1b; GT1b; GQ1b; GT3; GT2; GT1c; GQ1c; GP1c; GA2; GA1; GM1b; GD1c; GD1a; GT1aalpha; GQ1balpha; (GlcN)1(Ino(acyl)-P)1(Man)4(EtN)1(P)1; (GlcN)1(Ino(acyl)-P)1(Man)4(EtN)2(P)2; (GlcNAc)1(Ino-P)1; (GlcN)1(Ino-P)1; (GlcN)1(Ino(acyl)-P)1; (GlcN)1(Ino(acyl)-P)1(Man)1; (GlcN)1(Ino(acyl)-P)1(Man)1(EtN)1(P)1; (GlcN)1(Ino(acyl)-P)1(Man)2(EtN)1(P)1; (GlcN)1(Ino(acyl)-P)1(Man)3(EtN)1(P)1; (GlcN)1(Ino(acyl)-P)1(Man)4(EtN)3(P)3; (Xyl)1(Ser)1; (Gal)1(Xyl)1(Ser)1; (Gal)2(Xyl)1(Ser)1; (Gal)2(GlcA)1(Xyl)1(Ser)1; (Gal)2(GalNAc)1(GlcA)1(Xyl)1(Ser)1; (Gal)2(GalNAc)1(GlcA)2(Xyl)1(Ser)1; (Gal)2(GalNAc)2(GlcA)2(Xyl)1(Ser)1; (Gal)2(GalNAc)3(GlcA)3(Xyl)1(Ser)1; (Gal)2(GlcA)1(GlcNAc)1(Xyl)1(Ser)1; (Gal)2(GlcA)2(GlcNAc)1(Xyl)1(Ser)1; (Gal)2(GlcA)2(GlcNAc)2(Xyl)1(Ser)1; Fucosyl-GM1; (Glc)2(GlcNAc)2(Man)9(Asn)1; (Man)4; (Gal)2(Glc)1(GlcNAc)2(Cer)1; (Gal)1(GalNAc)1(Glc)1(Neu5Ac)1(Cer)1; (GlcNAc)1(ManNAc)1(PP-Und)1; (GlcNAc)4(LFuc)1(Man)3(Asn)1; (GlcNAc)4(Man)3(Xyl)1(Asn)1; (Gal)2(GalNAc)2(GlcA)3(Xyl)1; (Gal)1(GalNAc)1(GlcNAc)2; N-Acetyllactosamine; Melitose; HpxB1; (Gal)1(GlcNAc)1(Neu5Ac)1; Maltose; Stachyose; Lacto-N-biose; CELB; TRHL; Linear B type 2 trisaccharide; (GlcNAc)1(Man)3; GM4; Cellotriose; (GlcNAc)1(Man)2; 3'-LM1-NeuGc; Laminariaceae; Sucrose; (GlcNAc)4(Man)3; PA5; Lacto-N-tetraose; Cellotetraose; Ga2-Cer; Manninotriose; Cellopentaose; (GlcNAc)1(Man)2; (GalNAc)2(GlcNAc)4(Man)3; Sda antigen; PA4; Sda antigen - related compound; Chondroitin 4-sulfate; (GlcNAc)1(Man)1; GM3; Palatinose; Melibiose; Brachiose; Celloheptaose; McOse3Cer; (Fruf)1(Gal)2(Glc)1; (Glc)1(Man)1; (GlcNAc)2(Man)9(Asn)1; (Gal)2(GlcNAc)2(S)3; Cellohexaose; (Gal)2(GlcNAc)2(S)2; (Gal)2(GalNAc)1(GlcNAc)1; (Fruf)2(Glc)1; (GalA)2; (GlcA)1(GlcNAc)1; nLc4; (Glc)1(Xyl)1(Ser)1; (Gal)2(GalNAc)3(Neu5Ac)2(Neu5Gc)1(Ser/Thr)1; (Gal)2(GalNAc)3(Neu5Ac)1(Neu5Gc)1(Ser/Thr)1; Monofucosyllactoisooctaosylceramide; (Gal)2(GalNAc)3(Neu5Gc)1(Ser/Thr)1; (GalNAc)1(GlcNAc)4(Man)3; (Gal)1(GlcNAc)1(LFuc)1(Neu5Ac)1(Ser/Thr)1; (Gal)2(GalNAc)1(GlcNAc)3; (Gal)2(GlcNAc)2(S)2; (GlcNAc)1(Man)4; (Gal)2(GlcNAc)1(S)1; Planteose; (GlcA)1(GlcNAc)1(S)1; Trehalose 6-phosphate; Glucocerebroside; Chitin; G10477(n-1); G10481(n+2); G10481(n-1); Chitin; Galactinol; G10492(n); G10492(n+1); Amylose; G10497(m); G10497(m-1); G10499(m); G10499(n+1); G10499(n+m); beta-D-Glucosyl-1,4-N-acetyl-D-glucosaminyldiphosphoundecaprenol; G10502(m); G10502(m+1); G10502(n); G10502(n+1); LACT; Hyaluronate; Pectate; 6-Phosphosucrose; G10509(n); Monofucosyllactoisooctaosylceramide; Lactose-6-phosphate; (Glc)2(P)1; maltose-6-phosphate; (Gal)1(LFuc)1(Me)1; (Gal)2(S)1(Cer)1; (GlcNAc)2(Man)4(PP-Dol)1; Inulobiose; Epimelibiose; (GlcA)1(GlcN)1(S)2; 3-Ketolactose; G10535(n); G10535(n+1); Chitosan; G10536(m).
Boundary reactions, extracellular space, both ways: G10536(n+1); G10536(n+m); (Man)1(*)2; (Man)1(*)2; (Man)1(*)2; G10542(n); (Glc)1(*)1(Cer)1; Dextrin; G10545(m); G10545(n+1); G10545(n+m); Cyclomaltodextrin; (GlcNAc)1(MurNAc)1(D-Ala-D-Ala-Lys-D-Glu-Ala)1(PP-Und)1; (MurNAc)1(D-Ala-D-Ala-Lys-D-Glu-Ala)1(PP-Und)1; (MurNAc)1(D-Ala-D-Ala-Lys-gamma-D-Glu-Ala)1(PP-Und)1; (GlcNAc)1(MurNAc)1(D-Ala-D-Ala-Lys-gamma-D-Glu-Ala)1(PP-Und)1; G10554(n); G10554(n+1); (GlcNAc)1(MurNAc)1(D-Ala-D-Ala-A2pm-gamma-D-Glu-Ala)1(PP-Und)1; (MurNAc)1(D-Ala-D-Ala-A2pm-gamma-D-Glu-Ala)1(PP-Und)1; G10557(n); G10557(n+1); (Rib-ol)1(*)2(P)1; G10558(n); G10558(n+1); (Glc)1(Rib-ol)1(*)2(P)1; (GlcNAc)1(Rib-ol)1(*)2(P)1; 3-Ketosucrose; (4dGlc)1(GalA)1; (4dGlc)1(GlcNAc)1; G10589(n); (Glc)1(Glc-1,5-lactone)1; Pectin; Acetyl-maltose; (GlcNAc)2(Man)6(PP-Dol)1; (GlcNAc)2(Man)7(PP-Dol)1; (GlcNAc)2(Man)8(PP-Dol)1; (Glc)1(GlcNAc)2(Man)9(PP-Dol)1; (Glc)2(GlcNAc)2(Man)9(PP-Dol)1; (Gal)1(GalNAc)1; UDP-glucose; UDP-galactose; UDP-N-acetylglucosamine; UDP-N-acetyl-D-galactosamine; UDPglucuronate; UDP-xylose; GDP-mannose; GDP-L-fucose; CMP-N-acetylneuraminate; Dolichyl phosphate D-mannose; Dolichyl D-glucosyl phosphate; UDP; GDP; CMP; Dolichyl phosphate; (GlcNAc)2(Man)8(Asn)1; (Man)2(Ser/Thr)1; (GlcNAc)3(LFuc)1(Man)3(Asn)1; (GlcNAc)5(Man)3(Asn)1; (Man)3(Ser/Thr)1; (Man)4(Ser/Thr)1; (Glc)1(LFuc)1(Ser/Thr)1; (Gal)1(GlcNAc)1(LFuc)1(Neu5Ac)1(Ser/Thr)1; (Man)5(Ser/Thr)1; GDP-glucose; ADPglucose; UDPgalacturonate; UDP-L-arabinose; UDP-N-acetyl-D-mannosamine; ADP; Cerebroside; Sulfatide; (Gal)2(GalNAc)1(GlcNAc)1(Ser/Thr)1; kdo2-lipid iva; KDO-lipid IV(A); Mycothiol; Mycothione; (GalNAc)2(GlcA)1(S)2; 6-(alpha-D-glucosaminyl)-1D-myo-inositol; (GlcNAc)1(Ser/Thr)1; (Gal)1(GalNAc)2(GlcNAc)1(Ser/Thr)1; (Gal)2(GlcNAc)3(S)2; (Gal)2(GlcNAc)3(S)3; (GlcNAc)1(Man)1(Ser/Thr)1; (Man)1(Ser/Thr)1; (GlcNAc)2(Man)1(Ser/Thr)1; (GlcNAc)6(Man)3(Asn)1; (GlcNAc)5(Man)3(Asn)1; (Gal)3(GlcNAc)2(S)3; (Gal)3(GlcNAc)2(S)2; (Gal)2(GlcNAc)2(S)1; (GlcA)2(GlcN)1(GlcNAc)1(LIdoA)1(S)4; (GlcA)2(GlcN)1(GlcNAc)1(LIdoA)1(S)3; (GlcA)2(GlcN)1(GlcNAc)1(S)3; (GlcA)2(GlcN)1(GlcNAc)1(S)2; (GlcA)2(GlcNAc)2(S)2; (GlcA)2(GlcNAc)1(S)2; (GlcA)2(GlcNAc)1(S)1; (GalNAc)2(GlcA)1(LIdoA)1(S)3; (GalNAc)2(GlcA)1(LIdoA)1(S)2; (GalNAc)2(GlcA)1(S)1; (GlcN)1(Ino(acyl)-P)1(Man)3(EtN)2(P)2; (Glc)1(Ser)1; (LFuc)1(Ser/Thr)1; (GlcNAc)1(LFuc)1(Ser/Thr)1; (Gal)1(GlcNAc)1(LFuc)1(Ser/Thr)1; (GlcNAc)4(LFuc)1(Man)3(Xyl)1(Asn)1; (Gal)1(GlcNAc)3(LFuc)1(Man)3(Asn)1; (Gal)1(GlcNAc)2(LFuc)1(Man)3(Asn)1; (Gal)1(GlcNAc)2(LFuc)2(Man)3(Asn)1; Isomaltose; HC00319; Homocarnosine; Ferrocytochrome B5; Methylmalonate; L-3-Cyanoalanine; HC01007; NeuNGc; 6-Lactoyl-5,6,7,8-tetrahydropterin; HC01321; 3-Carboxy-1-hydroxypropyl-ThPP; 3-Keto-beta-D-galactose; Lactose-6P; Galactosylglycerol; 3-Ketolactose; 3alpha,7alpha,12alpha,24-Tetrahydroxy-5beta-cholestanoyl-CoA; Gentisate aldehyde; Gamma-Glutamyl-beta-cyanoalanine; Uroporphyrinogen I(8-); HC01610; Formamidopyrimidine nucleoside triphosphate; 2,5-Diaminopyrimidine nucleoside triphosphate; Propinol adenylate; Acetyl adenylate; HC01700; 2,5-Diamino-6-(5-triphosphoryl-3,4-trihydroxy-2-oxopentyl)- amino-4-oxopyrimidine; S-Glutaryldihydrolipoamide; HC01797; Phosphodimethylethanolamine; HC01944; HC02108; HC02109; 4Alpha-Methylzymosterol; HC02179; Thromboxane-b2; Reverse-triiodthyronine; Prostaglandin A2; Prostaglandin-b2; Prostaglandin-c2; Prostaglandin-g2.
Boundary reactions, extracellular space, both ways: Hexadecenal; L 2 Aminoadipate 6 semialdehyde C6H11NO3; L-alanine-D-glutamate; L-alanine-D-glutamate-meso-2,6-diaminoheptanedioate; L-alanine-D-glutamate-meso-2,6-diaminoheptanedioate-D-alanine; L-alanine-L-glutamate; Lcystin; L Formylkynurenine C11H12N2O4; L Kynurenine C10H12N2O3; L-pipecolic acid; piperidine-2-carboxylic acid; N1-Acetylspermidine; N-Acetyl-L-aspartate; N-Acetylserotonin; Protein N6,N6-dimethyl-L-lysine; Histone N6-methyl-L-lysine; N-Methyltryptophan; Protein N6,N6,N6-trimethyl-L-lysine; S-Formylglutathione; S Squalene 2 3 epoxide C30H50O; Aminoacetaldehyde; Acetoacetyl-CoA; aact; abt; ac; Acetyl-ACP; acac; Acetaldehyde; N-Acetylanthranilate; Acetyl-CoA; Acetol cytosol; Acetone; N-Acetyl-L-glutamyl 5-phosphate; N-Acetyl-L-glutamate 5-semialdehyde; N-Acetyl-D-galactosamine; N-Acetyl-D-galactosamine 1-phosphate; N-Acetyl-D-glucosamine; N-Acetyl-D-glucosamine 1-phosphate; N-Acetyl-D-glucosamine 6-phosphate; acglc-D; N-Acetyl-L-glutamate; ach; Acetyl-maltose; N-Acetyl-D-mannosamine; N-Acetyl-D-mannosamine 6-phosphate; N-Acetylmuramate; N-acetylmuramate 6-phosphate; N-Acetylneuraminate; N-Acetylneuraminate 9-phosphate; 4-Amino-4-deoxy-L-arabinose modified core oligosaccharide lipid A; acon-C; acon-T; E-3-carboxy-2-pentenedioate 6-methyl ester; N2-Acetyl-L-ornithine; acrn; Acrylic acid; O-Acetyl-L-serine; Acetoacetyl-ACP; actp; ade; adn; Adenosyl cobinamide; Adenosyl cobinamide phosphate; Adenosylcobalamin; ADP C10H12N5O10P2; ADPglucose C16H23N5O15P2; adphep-DD; adphep-LD; Adenosine-5'-Diphosphate-D-Mannose; ADPribose C15H21N5O14P2; adrn; Adrenyl coenzyme A; Adenylylselenate; Adenosine-GDP-cobinamide; agm; 3alpha-Hydroxy-5beta-androstan-17-one; Etiocholan-3alpha-ol-17-one 3-glucuronide; S-Adenosyl-L-homocysteine; ahdt; 5-Amino-1-(5-Phospho-D-ribosyl)imidazole-4-carboxamide; air; 1-alkyl 2-acylglycerol 3-phosphocholine; 1-alkyl 2-acylglycerol 3-phosphate; 1-alkyl 2-lysoglycerol 3-phosphocholine; akg; ala-B; ala-D; ala-L; D-Alanyl-D-alanine; (S)-2-Acetolactate; L-Alanyl-tRNA(Ala); Aldstrn c; all-D; D-Allose 6-phosphate; Allantoin; Allantoate; Allulose 6-phosphate; D-Altronate; amet; S-Adenosylmethioninamine; amob; AMP C10H12N5O7P; 5alpha-androstane-3,17-dione; Androst-4-ene-3,17-dione; Andrstrn c; Androsterone glucuronide; N-Acetyl-D-glucosamine(anhydrous)N-Acetylmuramic acid; N-Acetyl-D-glucosamine(anhydrous)N-Acetylmuramyl-tripeptide; N-Acetyl-D-glucosamine(anhydrous)N-Acetylmuramyl-tetrapeptide; anhm; 1,6-anhydrous-N-Acetylmuramyl-tripeptide; 1,6-anhydrous-N-Acetylmuramyl-tetrapeptide; anth; ap4a; Alpha-Pinene-oxide; Apoprotein; appl; aps; D-Arabinose 5-phosphate; arab-L; Arachidyl coenzyme A; arbt; Arbutin 6-phosphate; Aerobactin minus Fe3; arbtn-fe3; arg-L; N(omega)-(L-Arginino)succinate; L-Arginyl-tRNA(Arg); ascb-L; L-ascorbate-6-phosphate; asn-L; L-Asparaginyl-tRNA(Asn); aso3; asp-L; L-Aspartate 4-semialdehyde; L-Aspartyl-tRNA(Asp); athr-L; ATP C10H12N5O13P3; Alpha-Tocopherol; Crotonoyl-CoA; Beta-Aminopropion aldehyde; Cis-beta-D-Glucosyl-2-hydroxycinnamate; Betaine aldehyde; Branching glycogen; bhb; Biocyt c; btal; Biotinyl 5 AMP C20H27N7O9PS; Butanoyl-CoA; btn; but.
Boundary reactions, extracellular space, both ways: But-2-enoyl-[acyl-carrier protein]; Butyryl-ACP (n-C4:0ACP); Butanesulfonate; Cervonyl coenzyme A; Cis-2-Methyl-5-isopropylhexa-2,5-dienoyl-CoA; ca2; CAMP C10H11N5O6P; carn; caro; (-)-trans-carveol; N-Carbamoyl-L-aspartate; cbi; cbl1; cbm; cbp; Cis-dodec-5-enoyl-[acyl-carrier protein] (n-C12:1); Cis-dec-3-enoyl-[acyl-carrier protein] (n-C10:1); CDP C9H12N3O11P2; CDPcholine C14H25N4O11P2; CDP-1,2-didodecanoylglycerol; CDP-1,2-dihexadec-9-enoylglycerol; CDP-1,2-dihexadecanoylglycerol; CDP-1,2-dioctadec-11-enoylglycerol; CDP-1,2-dioctadecanoylglycerol; CDP-1,2-ditetradec-7-enoylglycerol; CDP-1,2-ditetradecanoylglycerol; Cis-3-(3-carboxyethyl)-3,5-cyclohexadiene-1,2-diol; Cis-3-(3-carboxyethenyl)-3,5-cyclohexadiene-1,2-diol; cgly; ch4s; N,N'-Diacetylchitobiosyldiphosphodolichol, human liver homolog; 5alpha-Cholesta-7,24-dien-3beta-ol; chol; 3alpha,7alpha,12alpha-Trihydroxy-5beta-cholest-24-enoyl-CoA; 3alpha,7alpha,12alpha-Trihydroxy-5beta-cholestanoyl-CoA(S); Choline phosphate C5H13NO4P; chor; Chsterol c; chtn; Trans-Cinnamate; cit; citr-L; ckdo; cl; Cardiolipin (tetradodecanoyl, n-C12:0); Cardiolipin (tetratetradecanoyl, n-C14:0); Cardiolipin (tetratetradec-7-enoyl, n-C14:1); Cardiolipin (tetrahexadecanoyl, n-C16:0); Cardiolipin (tetrahexadec-9-enoyl, n-C16:1); Cardiolipin (tetraoctadecanoyl, n-C18:0); Cardiolipin (tetraoctadec-11-enoyl, n-C18:1); Clupanodonic acid; Clupanodonyl CoA; cm; CMP C9H12N3O8P; CMP-2-aminoethylphosphonate; CMP-N-trimethyl-2-aminoethylphosphonate; 2 Amino 3 carboxymuconate semialdehyde C7H6NO5; Carbon monoxide; CO2; Coenzyme A; Co2+; coke; Core oligosaccharide lipid A; Cortsn r; P coumaroyl CoA C30H38N7O18P3S1; Coumarin; 2H-1-Benzopyran-2-one; cpgn; cpgn-un; cpmp; Coproporphyrinogen III; Creatine cytosol; crn; crn-D; crtn; Crtsl c; Corticosterone; csn; ctbt; CTP C9H12N3O14P3; Cu+; cu2; cyan; cynt; cys-D; cys-L; cyst-L; L-Cysteinyl-tRNA(Cys); cytd; dad-2; dad-5; DADP C10H12N5O9P2; DAMP C10H12N5O6P; dann; DATP C10H12N5O12P3; db4p; Trans-Dec-2-enoyl-CoA; dca; Decanoyl-ACP (n-C10:0ACP); Decanoyl-CoA (n-C10:0CoA); N6-(1,2-Dicarboxyethyl)-AMP; DCDP C9H12N3O10P2; Chenodeoxycholoyl coenzyme a; DCMP C9H12N3O7P; Docosa-4,7,10,13,16-pentaenoyl coenzyme A; DCTP C9H12N3O13P3; dcyt; Trans-Dodec-2-enoyl-CoA; ddca; Dodecanoyl-ACP (n-C12:0ACP); Dodecanoyl-CoA (n-C12:0CoA); 7-Dehydrodesmosterol; Dehydrodolichol diphosphate, human liver homolog; DGDP C10H12N5O10P2; DGMP C10H12N5O7P; Selenodiglutathione; dgsn; DGTP C10H12N5O13P3; dha; dhap; 6,7-Dihydrobiopterin; 3alpha,7alpha-Dihydroxy-5beta-cholestanate; 3alpha,7alpha-Dihydroxy-5beta-cholestanoyl-CoA; 3alpha,7alpha-Dihydroxy-5beta-cholest-24-enoyl-CoA; 2,3-dihydroxicinnamic acid; dhea; dhf; Dehydroglycine; Dihydrolipoamide C8H17NOS2; dhna; Dihydroneopterin; (S)-Dihydroorotate; Dihydroneopterin monophosphate; 3-(2,3-Dihydroxyphenyl)propanoate; dhpt; 4,5-dihydroxy-2,3-pentanedione; 6,7-Dihydropteridine; didp; Digalactosylceramidesulfate; Digalactosylceramide; DIMP C10H12N4O7P; din; DITP(4-); Dihomo-gamma-linolenic acid (n-6); Dihomo-gamma-linolenyl coenzyme A; 5,6-Dimethylbenzimidazole; N,N-Dimethylglycine; dmlz; dmpp; dms.
Boundary reactions, extracellular space, both ways: dmso; DNA 5-methylcytosine; dnad; Dolichol diphosphate, human liver homolog; Dolichyl beta-D-glucosyl phosphate, human liver homolog; Dolichyl phosphate D-mannose, human liver homolog; dopa; L-dopaquinone; Doxorubicin; Dephospho-CoA; drib; dscl; Desmosterol; 3beta-cholesta-5,24-dien-3-ol; dtbt; DTDP C10H13N2O11P2; DTDP-4-acetamido-4,6-dideoxy-D-galactose; DTDP-4-amino-4,6-dideoxy-D-galactose; DTDP-4-dehydro-6-deoxy-D-glucose; DTDP-4-dehydro-6-deoxy-L-mannose; DTDPglucose; DTDP-L-rhamnose; DTMP C10H13N2O8P; dtt; Oxidized dithiothreitol; DTTP C10H13N2O14P3; DUDP C9H11N2O11P2; DUMP C9H11N2O8P; duri; DUTP C9H11N2O14P3; dxyl; 1-deoxy-D-xylulose 5-phosphate; L erythro 4 Hydroxyglutamate C5H8NO5; e4p; eandrstrn; (enterobacterial common antigen)x2 undecaprenyl-diphosphate; (enterobacterial common antigen)x3 undecaprenyl-diphosphate; (enterobacterial common antigen)x4 core oligosaccharide lipid A; (enterobacterial common antigen)x4 undecaprenyl-diphosphate; Ecgon r; D-erythro-1-(Imidazol-4-yl)glycerol 3-phosphate; Phosphoethanolamine KDO(2)-lipid (A); Enterochelin; Estradiol c; 17beta-estradiol 3-glucosiduronic acid; Estriol c; 16-Glucuronide-estriol; Estrone cytosol; Estrone 3-glucosiduronic acid; etha; Ethanesulfonate; etoh; f1p; Formyl-5-hydroxykynurenamine; f6p; Flavin adenine dinucleotide oxidized; Flavin adenine dinucleotide reduced; fald; fc1p; fcl-L; fdp; fe2; fe3; Fe(III)dicitrate; Ferric 2,3-dihydroxybenzoylserine; Fe(III)hydroxamate; fe3hox-un; Ferrichrome; fecrm-un; Fe-enterobactin; Generic ferrioxamine-Fe-III; feoxam-un; fgam; Flavodoxin (oxidized) - obsolete; Flavodoxin (reduced) - obsolete; N-Formylmethionyl-tRNA; FMN C17H19N4O9P; Reduced FMN; Formyl-N-acetyl-5-methoxykynurenamine; fol; for; Formyl-CoA(4-); N-Formimidoyl-L-glutamate; 2-(Formamido)-N1-(5-phospho-D-ribosyl)acetamidine; 5-Formamido-1-(5-phospho-D-ribosyl)imidazole-4-carboxamide; frdp; fru; Fructoselysine; Fructoselysine Phosphate; D-Fructuronate; fuc-L; L-Fucose 1-phosphate; fum; g1p; g3p; g3pc; g3pe; g3pg; g3pi; g3ps; g6p; Galactosyl-glucosyl-inner core oligosaccharide lipid A; gal; gal-bD; Alpha-D-Galactose 1-phosphate; galct-D; galctn-D; galctn-L; galt; Galactitol 1-phosphate; D-Galacturonate; gam; D-Glucosamine 1-phosphate; D-Glucosamine 6-phosphate; gar; Gamma-butyrobetaine; Glycolaldehyde; GDP C10H12N5O11P2; GDP-4-dehydro-6-deoxy-D-mannose; GDP-L-fucose; GDP-D-mannose; Guanosine 3'-diphosphate 5'-triphosphate; Gamma-glutamyl-gamma aminobutyric acid; Glucosyl-galactosyl-glucosyl-inner core oligosaccharide lipid A; Gamma-glutamyl-gamma-butyraldehyde; Glucosyl-glucosyl-galactosyl-glucosyl-inner core oligosaccharide lipid A; Gamma-glutamyl-putrescine; ghb; Glucosyl-inner core oligosaccharide lipid A; glac; glc-D; glcn; glcr; D-Glucuronate; D-Glucuronate 1-phosphate; gln-L; L-Glutaminyl-tRNA(Gln); glu-D; glu-L; L-Glutamate 1-semialdehyde; L-Glutamate 5-phosphate; L-Glutamate 5-semialdehyde; 5 L Glutamyl L alanine C8H13N2O5; Gamma-L-Glutamyl-L-cysteine; L-Glutamyl-tRNA(Glu); glx; gly; D-Glyceraldehyde; glyb; glyc; (R)-Glycerate.
Boundary reactions, extracellular space, both ways: Glycerol 2-phosphate; Glycerol 3-phosphate; Glycolate C2H3O3; Glycogen C6H10O5; Glycylglycine C4H8N2O3; Glycyl-tRNA(Gly); D-Glycero-D-manno-heptose 1,7-bisphosphate; D-Glycero-D-manno-heptose 1-phosphate; D-Glycero-D-manno-heptose 7-phosphate; GMP C10H12N5O8P; gp4g; grdp; Glutaredoxin (oxidized); Glutaredoxin (reduced); Glutathiolselenolate; gsn; Oxidized glutathione; Reduced glutathione; GTP C10H12N5O14P3; Glutathionylspermidine; gua; Guanidinoacetate; L-Gulono-1,4-lactone; guln; H+; h2; 1-hydroxy-2-methyl-2-(E)-butenyl 4-diphosphate; H2O; h2o2; h2s; 3 Hydroxy L kynurenine C10H12N2O4; Hyaluronan biosynthesis, precursor 1; Hepta-acylated core oligosaccharide lipid A (E. coli); Hepta-acylated KDO(2)-lipid (A); hco3; hcys-L; hdca; Hexadecenoate (n-C16:1); Hexadecenoyl-CoA (n-C16:1CoA); Trans-Hexadec-2-enoyl-CoA; Cis-hexadec-9-enoyl-[acyl-carrier protein] (n-C16:1); Heme O C49H56FeN4O5; Hexanoyl-ACP (n-C6:0ACP); hg2; Heptosyl-heptosyl-kdo2-lipidA; his-L; hisp; L-Histidinol; L-Histidyl-tRNA(His); 2-Hydroxy-6-oxonona-2,4-diene-1,9-dioate; 2-hydroxy-6-ketononatrienedioate; Heptosyl-kdo2-lipidA; Hydroxymethylbilane; 4-hydroxy-5-methyl-3(2H)-furanone; Hydroxymethylglutaryl CoA C27H39N7O20P3S; Hydroxymethylglutathione; hom-L; Heptosyl-phospho-heptosyl-heptosyl-kdo2-lipidA; hpyr; hqn; Trans-Hex-2-enoyl-CoA; hxa; hxan; Hexanoyl-CoA (n-C6:0CoA); Hexadecanal C16H32O; Hypotaurine; 2-Aminoethanesulfinic acid; i; iasp; Isochorismate; icit; Inner core oligosaccharide lipid A (E coli); Indole 3 acetaldehyde C10H9NO; idon-L; IDP C10H11N4O11P2; ile-L; L-Isoleucyl-tRNA(Ile); Imidazole-4-acetaldehyde; 3-(Imidazol-4-yl)-2-oxopropyl phosphate; IMP C10H11N4O8P; Indole; Myo-Inositol; ins; Iodine c; ipdp; Isethionic acid; ITP C10H11N4O14P3; k; kdo; KDO(2)-lipid IV(A); KDO(2)-lipid IV(A) with laurate; KDO(2)-lipid IV(A) with palmitoleoyl; 3-Deoxy-D-manno-octulosonate 8-phosphate; KDO-lipid IV(A); Kdo-phospho-heptosyl-phospho-heptosyl-heptosyl-kdo2-lipidA; (Gal)2-Xyl-L-Ser (protein); lac-D; lac-L; lald-D; lald-L; Lanosterol C30H50O; lcts; leu-L; Leukotriene D4 ER; Leukotriene F4 cytosol; L-Leucyl-tRNA(Leu); (R)-S-Lactoylglutathione; lipa; Cold adapted KDO(2)-lipid (A); 2,3,2'3'-Tetrakis(beta-hydroxymyristoyl)-D-glucosaminyl-1,6-beta-D-glucosamine 1,4'-bisphosphate; Lipid A Disaccharide; 2,3-Bis(3-hydroxytetradecanoyl)-beta-D-glucosaminyl 1-phosphate; Alpha-Linolenoyl-CoA; lpam; 5alpha-Cholest-7-en-3beta-ol; lys-L; L-Lysine-tRNA (Lys); lyx-L; L-lyxonate; Alpha-D-mannosyl-beta-D-mannosyl-diacylchitobiosyldiphosphodolichol, human liver homolog; (alpha-D-Mannosyl)8-beta-D-mannosyl-diacetylchitobiosyldiphosphodolichol, human liver homolog; mal-D; mal-L; Malonyl-[acyl-carrier protein]; Malonyl CoA C24H33N7O19P3S; malt; Maltose 6'-phosphate; Maltoheptaose; Maltohexaose; Maltopentaose; Maltotriose C18H32O16; Maltotetraose; man; D-Mannose 1-phosphate; D-Mannose 6-phosphate; 2(alpha-D-Mannosyl-6-phosphate)-D-glycerate; mana; 2(alpha-D-Mannosyl)-D-glycerate; Melatn c; Melibiose C12H22O11; meoh; 3-Mercaptolactate; Mercaptopyruvate; Mesaconyl-CoA; met-D; met-L; 5,10-Methenyltetrahydrofolate; metsox-R-L; metsox-S-L; L-Methionyl-tRNA (Met); mev_R.
Boundary reactions, extracellular space, both ways: mg2; mi13p; mi1p-D; 1D-myo-Inositol 3,4-bisphosphate; Methylisocitrate; Myo-Inositol hexakisphosphate; 5,10-Methylenetetrahydrofolate; (R)-Methylmalonyl-CoA; (S)-Methylmalonyl-CoA; mmet; mn2; mnl; D-Mannitol 1-phosphate; mobd; Beta-D-Mannosyldiacetylchitobiosyldiphosphodolichol, human liver homolog; mpt; mql8; mqn8; msa; mso3; Methylglyoxal; Two linked disacharide tripeptide murein units (uncrosslinked, middle of chain); Two disacharide linked murein units, tripeptide crosslinked tripeptide (A2pm->A2pm) (middle of chain); Two disacharide linked murein units, tripeptide crosslinked tetrapeptide (A2pm->D-ala) (middle of chain); Two linked disacharide tetrapeptide and tripeptide murein units (uncrosslinked, middle of chain); Two linked disacharide tetrapeptide murein units (uncrosslinked, middle of chain); Two disacharide linked murein units, tetrapeptide corsslinked tetrapeptide (A2pm->D-ala) (middle of chain); Three disacharide linked murein units (tetrapeptide crosslinked tetrapeptide (A2pm->D-ala), one uncrosslinked tetrapaptide) (middle of chain); Three disacharide linked murein units (tetrapeptide crosslinked tetrapeptide (A2pm->D-ala) & tetrapeptide corsslinked tetrapeptide (A2pm->D-ala)) (middle of chain); Two linked disacharide pentapeptide and tripeptide murein units (uncrosslinked, middle of chain); Two linked disacharide pentapeptide and tetrapeptide murein units (uncrosslinked, middle of chain); Two linked disacharide pentapeptide murein units (uncrosslinked, middle of chain); Three linked disacharide pentapeptide murein units (uncrosslinked, middle of chain); Two disacharide linked murein units, pentapeptide corsslinked tripeptide (A2pm->A2pm) (middle of chain); Two disacharide linked murein units, pentapeptide crosslinked tetrapeptide (A2pm->D-ala) (middle of chain); Three disacharide linked murein units (pentapeptide crosslinked tetrapeptide (A2pm->D-ala) tetrapeptide corsslinked tetrapeptide (A2pm->D-ala)) (middle of chain); Myristoyl-ACP (n-C14:0ACP); n2o; N4 Acetylaminobutanal C6H11NO2; N8-Acetylspermidine; N-3-aminopropyl-1,5-diaminopentane; nac; Nicotinamide adenine dinucleotide; Nicotinamide adenine dinucleotide - reduced; Nicotinamide adenine dinucleotide phosphate; Nicotinamide adenine dinucleotide phosphate - reduced; N-Acetyl-D-glucosaminyldiphosphodolichol, human liver homolog; ncam; Ammonium; ni2; Nicotinate D-ribonucleotide; NMN C11H14N2O8P; no; no2; no3; L-Normetanephrine; Novobiocin; Naphthalene; Nervonyl coenzyme A; N-Trimethyl-2-aminoethylphosphonate; N-(omega)-Hydroxyarginine; O2; Superoxide anion; oaa; Trans-Oct-2-enoyl-CoA; Octanoyl-ACP (n-C8:0ACP); Octanoyl-CoA (n-C8:0CoA); Octadecanoate (n-C18:0); Octadecanoyl-ACP (n-C18:0ACP); Octadecenoate (n-C18:1); octa; All-trans-Octaprenyl diphosphate; Cis-octadec-11-enoyl-[acyl-carrier protein] (n-C18:1); Trans-Octadec-2-enoyl-CoA; Octadecenoyl-CoA (n-C18:1CoA); Hydroxide ion HO; ohpb; 2-Oxopent-4-enoate; orn; orot; Orotidine 5'-phosphate; oxa; 3-Oxoadipyl-CoA; Oxalyl-CoA; oxam; oxur; 1,2-didodecanoyl-sn-glycerol 3-phosphate; 1,2-ditetradecanoyl-sn-glycerol 3-phosphate; 1,2-ditetradec-7-enoyl-sn-glycerol 3-phosphate; 1,2-dihexadecanoyl-sn-glycerol 3-phosphate; 1,2-dihexadec-9-enoyl-sn-glycerol 3-phosphate; 1,2-dioctadecanoyl-sn-glycerol 3-phosphate; 1,2-dioctadec-11-enoyl-sn-glycerol 3-phosphate; pac; Phenylacetaldehyde; Palmitoyl-ACP (n-C16:0ACP); Pantetheine 4'-phosphate; (R)-Pantoate; pap; paps; Pyridoxine 5'-phosphate; Phosphatidylethanolamine (didodecanoyl, n-C12:0); Phosphatidylethanolamine (ditetradecanoyl, n-C14:0); Phosphatidylethanolamine (ditetradec-7-enoyl, n-C14:1); Phosphatidylethanolamine (dihexadecanoyl, n-C16:0); Phosphatidylethanolamine (dihexadec-9enoyl, n-C16:1); Phosphatidylethanolamine (dioctadecanoyl, n-C18:0); Phosphatidylethanolamine (dioctadec-11-enoyl, n-C18:1); Phenethylamine; Pseudoecgonine; Pseudoecgonyl-CoA; pep; Peptidyl-L-lysine; Perillic acid; Phosphatidylglycerol (didodecanoyl, n-C12:0); Phosphatidylglycerol (ditetradecanoyl, n-C14:0); Phosphatidylglycerol (ditetradec-7-enoyl, n-C14:1); Phosphatidylglycerol (dihexadecanoyl, n-C16:0); Phosphatidylglycerol (dihexadec-9-enoyl, n-C16:1); Phosphatidylglycerol (dioctadecanoyl, n-C18:0); Phosphatidylglycerol (dioctadec-11-enoyl, n-C18:1); Phosphatidylglycerophosphate (didodecanoyl, n-C12:0); Phosphatidylglycerophosphate (ditetradecanoyl, n-C14:0); Phosphatidylglycerophosphate (ditetradec-7-enoyl, n-C14:1); Phosphatidylglycerophosphate (dihexadecanoyl, n-C16:0); Phosphatidylglycerophosphate (dihexadec-9-enoyl, n-C16:1); Phosphatidylglycerophosphate (dioctadecanoyl, n-C18:0); Phosphatidylglycerophosphate (dioctadec-11-enoyl, n-C18:1); Phenylacetyl-CoA; phe-L; Protoheme C34H30FeN4O4; L-Phenylalanyl-tRNA(Phe); Phospho-heptosyl-heptosyl-kdo2-lipidA; phom; Phospho-heptosyl-phospho-heptosyl-heptosyl-kdo2-lipidA; Phenylpyruvate; O-Phospho-4-hydroxy-L-threonine; phyQ; Phosphate; Palmitoyl-CoA (n-C16:0CoA); L-Palmitoylcarnitine; (R)-Pantothenate; ppa; ppal; ppap; Porphobilinogen; Propanoyl-CoA; Guanosine 3',5'-bis(diphosphate); pphn; Diphosphate.
Boundary reactions, extracellular space, both ways: 5 Diphosphoinositol pentakisphosphate C6H6O27P7; ppp9; Protoporphyrinogen IX; pppi; pppn; ppt; pram; pran; 1-(5-Phosphoribosyl)-AMP; 1-(5-Phosphoribosyl)-ATP; 7-cyano-7-carbaguanine; 7-aminomethyl-7-deazaguanine; prfp; Prgnlone c; Pregnenolone sulfate; Prgstrn c; prlp; pro-L; D-Proline; L-Prolinylglycine; L-Prolyl-tRNA(Pro); prpp; Phosphatidylserine (didodecanoyl, n-C12:0); Phosphatidylserine (ditetradecanoyl, n-C14:0); Phosphatidylserine (ditetradec-7-enoyl, n-C14:1); Phosphatidylserine (dihexadecanoyl, n-C16:0); Phosphatidylserine (dihexadec-9-enoyl, n-C16:1); Phosphatidylserine (dioctadecanoyl, n-C18:0); Phosphatidylserine (dioctadec-11-enoyl, n-C18:1); Psicoselysine; pser-L; ptrc; ptth; Pyridoxamine 5'-phosphate; Pyridoxamine; pydx; Pyridoxal 5'-phosphate; Pyridoxine; Perillyl aldehyde; pyr; q8; q8h2; quin; quln; D-Ribose 1,5-bisphosphate; r1p; r5p; Reduced riboflavin; rbl-L; D-Ribulose; N1-(alpha-D-ribosyl)-5,6-dimethylbenzimidazole; 11-cis-Retinal; Cis-9-retinal; 9-cis-retinol; 11-cis-Retinol; retn; S-Ribosyl-L-homocysteine; rib-D; Riboflavin C17H20N4O6; rml; L-Rhamnulose 1-phosphate; rmn; rnam; ru5p-D; ru5p-L; Sedoheptulose 1,7-bisphosphate; s7p; Sarcosine C3H7NO2; sbt-D; D-Sorbitol 6-phosphate; O-Succinylbenzoyl-CoA; scl; Se-Adenosylselenohomocysteine; Se-Adenosylselenomethionine; L-Selenocysteinyl-tRNA(Sec); sel; Selenocysteine; Selenocystathionine; Selenohomocysteine; Selenomethionine; seln; Selenophosphate; ser-D; ser-L; L-seryl-AMP; L-Seryl-tRNA(Ser); sertrna(sec); Siroheme C42H36FeN4O16; skm; Shikimate 5-phosphate; N-Succinyl-LL-2,6-diaminoheptanedioate; N-Succinyl-2-L-amino-6-oxoheptanedioate; Sl L c; S-Sulfo-L-cysteine; slnt; so2; so3; so4; spmd; sql; Stearoyl-CoA (n-C18:0CoA); strdnc; Stearidonyl coenzyme A; Sucrose 6-phosphate; N2-Succinyl-L-arginine; O-Succinylbenzoate; succ; Succinyl-CoA; N2-Succinyl-L-glutamate; N2-Succinyl-L-glutamate 5-semialdehyde; O-Succinyl-L-homoserine; N2-Succinyl-L-ornithine; sucr; Succinic semialdehyde; Sulfoacetate; Trans-2-Methyl-5-isopropylhexa-2,5-dienoyl-CoA; Trans-3-cis-11-vacceoyl-[acyl-carrier protein]; Trans-3-cis-5-dodecenoyl-[acyl-carrier protein]; Trans-3-cis-7-myristoleoyl-[acyl-carrier protein]; Trans-3-cis-9-palmitoleoyl-[acyl-carrier protein]; tag6p-D; tagdp-D; D-Tagaturonate; tartr-D; tartr-L; taur; Paclitaxel; Thiocyanate; Trans-Tetradec-2-enoyl-CoA; Taurochenodeoxycholate; Tetradecanoyl-CoA (n-C14:0CoA); Trans-Dodec-2-enoyl-[acyl-carrier protein]; Cis-tetradec-7-enoyl-[acyl-carrier protein] (n-C14:1); Trans-Dec-2-enoyl-[acyl-carrier protein]; Taurodeoxycholate; Tetradecenoyl-CoA (n-C14:1CoA); Tetracosahexaenoyl coenzyme A; Tetracosapentaenoyl coenzyme A, n-6; Tetrahydrobiopterin; Tetrahydrobiopterin-4a-carbinolamine; 3alpha,7alpha,24-Trihydroxy-5beta-cholestanoyl-CoA; 3alpha,7alpha,12alpha-Trihydroxy-5beta-cholestan-26-al; 3alpha,7alpha,12alpha-Trihydroxy-5beta-cholestanoate; Thiocysteine; thdp; Trans-Hex-2-enoyl-[acyl-carrier protein]; thf; thm; Thiamin monophosphate; Thiamine diphosphate.